A KEGG organism pathway
Organism: Borreliella burgdorferi JD1 (Prokaryotes > Bacteria > Spirochaetota > Borreliella)
Derived from the reference map by orthology, which does not show that the pathway is active here.
Only part of this genome's gene assignments is listed here.

## Reactions
* Propanoyl phosphate <=> Propanoyl-CoA. Propanoyl-CoA + Orthophosphate <=> Propanoyl phosphate + CoA (R00921, EC 2.3.1.8). Catalysed by phosphate acetyltransferase: pta (BbuJD1_0589).
* Propanoate <=> Propanoyl phosphate. ATP + Propanoate <=> ADP + Propanoyl phosphate (R01353, EC 2.7.2.1). Catalysed by acetate kinase: ackA (BbuJD1_0622).
* 2-Hydroxybutanoic acid <=> 2-Oxobutanoate. 2-Hydroxybutanoic acid + NAD+ <=> 2-Oxobutanoate + NADH + H+ (R01000, EC 1.1.1.27). Catalysed by L-lactate dehydrogenase: BbuJD1_0087.
* Glycerone phosphate => Methylglyoxal. Glycerone phosphate <=> Methylglyoxal + Orthophosphate (R01016, EC 4.2.3.3). Catalysed by methylglyoxal synthase: mgsA (BbuJD1_0364).

This pathway is Propanoate metabolism - Borreliella burgdorferi JD1.
KEGG pathway bbj00640
Class: Metabolism > Carbohydrate metabolism
